A KEGG organism pathway
Organism: Chondromyces crocatus (Prokaryotes > Bacteria > Myxococcota > Chondromyces)
Projected from a reference pathway through KEGG orthologs, so not all of it need apply to this organism.

Reaction sequence 1:
Step 1: Oxaloacetate + Acetyl-CoA => Citrate. Citrate + CoA <=> Acetyl-CoA + H2O + Oxaloacetate (R00351, EC 2.3.3.1). Catalysed by citrate synthase: gltA (CMC5_006070), CMC5_064710, CMC5_064720.
Step 2: Citrate => Isocitrate. Citrate <=> cis-Aconitate + H2O (R01325, EC 4.2.1.3). Catalysed by aconitate hydratase: acnA (CMC5_005200), CMC5_051060. Then: Isocitrate <=> cis-Aconitate + H2O (R01900, EC 4.2.1.3). Catalysed by aconitate hydratase: acnA, CMC5_051060. Alternatively: Citrate <=> Isocitrate (R01324, EC 4.2.1.3). Catalysed by aconitate hydratase: acnA, CMC5_051060.
Step 3: Isocitrate => 2-Oxoglutarate. Isocitrate + NADP+ <=> Oxalosuccinate + NADPH + H+ (R01899, EC 1.1.1.42). Catalysed by isocitrate dehydrogenase: aceK (CMC5_020920). Then: Oxalosuccinate <=> 2-Oxoglutarate + CO2 (R00268, EC 1.1.1.42). Catalysed by isocitrate dehydrogenase: aceK. Alternatively: Isocitrate + NADP+ <=> 2-Oxoglutarate + CO2 + NADPH + H+ (R00267, EC 1.1.1.42). Catalysed by isocitrate dehydrogenase: aceK.

Reaction sequence 2:
Step 1: L-Glutamate => N-Acetyl-L-glutamate. Acetyl-CoA + L-Glutamate <=> CoA + N-Acetyl-L-glutamate (R00259, EC 2.3.1.1). Catalysed by bifunctional N-acetylglutamate synthase/kinase: argB (CMC5_043080).
Step 2: N-Acetyl-L-glutamate => N-Acetyl-L-glutamate 5-phosphate. ATP + N-Acetyl-L-glutamate <=> ADP + N-Acetyl-L-glutamate 5-phosphate (R02649, EC 2.7.2.8). Catalysed by acetylglutamate kinase: argB (CMC5_013350); bifunctional N-acetylglutamate synthase/kinase: argB.
Step 3: N-Acetyl-L-glutamate 5-phosphate => N-Acetyl-L-glutamate 5-semialdehyde. N-Acetyl-L-glutamate 5-semialdehyde + Orthophosphate + NADP+ <=> N-Acetyl-L-glutamate 5-phosphate + NADPH + H+ (R03443, EC 1.2.1.38). Catalysed by N-acetyl-gamma-glutamyl-phosphate reductase: argC (CMC5_043090).
Step 4: N-Acetyl-L-glutamate 5-semialdehyde => N-Acetylornithine. N-Acetylornithine + 2-Oxoglutarate <=> N-Acetyl-L-glutamate 5-semialdehyde + L-Glutamate (R02283, EC 2.6.1.11). Catalysed by acetylornithine/N-succinyldiaminopimelate aminotransferase: argD (CMC5_000050).
Step 5: N-Acetylornithine => L-Ornithine. N-Acetylornithine + H2O <=> Acetate + L-Ornithine (R00669, EC 3.5.1.16). Catalysed by acetylornithine deacetylase: argE (CMC5_043070), argE (CMC5_073600).

Reaction sequence 3:
Step 1: 3-Methyl-2-oxobutanoic acid + Acetyl-CoA => alpha-Isopropylmalate. alpha-Isopropylmalate + CoA <=> Acetyl-CoA + 3-Methyl-2-oxobutanoic acid + H2O (R01213, EC 2.3.3.13). Catalysed by 2-isopropylmalate synthase: CMC5_084160.
Step 2: alpha-Isopropylmalate => (2R,3S)-3-Isopropylmalate. alpha-Isopropylmalate <=> 2-Isopropylmaleate + H2O (R03968, EC 4.2.1.33). Catalysed by 3-isopropylmalate/(R)-2-methylmalate dehydratase large subunit: CMC5_003450. Then: (2R,3S)-3-Isopropylmalate <=> 2-Isopropylmaleate + H2O (R04001, EC 4.2.1.33). Catalysed by 3-isopropylmalate/(R)-2-methylmalate dehydratase large subunit: CMC5_003450.
Step 3: (2R,3S)-3-Isopropylmalate => 4-Methyl-2-oxopentanoate. (2R,3S)-3-Isopropylmalate + NAD+ <=> (2S)-2-Isopropyl-3-oxosuccinate + NADH + H+ (R04426, EC 1.1.1.85). Catalysed by 3-isopropylmalate dehydrogenase: leuB (CMC5_005260). Then: 4-Methyl-2-oxopentanoate + CO2 <=> (2S)-2-Isopropyl-3-oxosuccinate (R01652). Non-enzymatic.

Further reactions:
- Pyruvate => (S)-2-Acetolactate. (S)-2-Acetolactate + CO2 <=> 2 Pyruvate (R00226, EC 2.2.1.6). Catalysed by acetolactate synthase I/II/III large subunit: CMC5_064420.
- 3-Methyl-2-oxobutanoic acid <=> L-Valine. L-Valine + 2-Oxoglutarate <=> 3-Methyl-2-oxobutanoic acid + L-Glutamate (R01214, EC 2.6.1.42). Catalysed by branched-chain amino acid aminotransferase: ilvE (CMC5_072280), ilvE (CMC5_084320).
- 2-Oxobutanoate => (S)-2-Aceto-2-hydroxybutanoate. Pyruvate + 2-Oxobutanoate <=> (S)-2-Aceto-2-hydroxybutanoate + CO2 (R08648, EC 2.2.1.6). Catalysed by acetolactate synthase I/II/III large subunit: CMC5_064420.
- (S)-3-Methyl-2-oxopentanoic acid <=> L-Isoleucine. L-Isoleucine + 2-Oxoglutarate <=> (S)-3-Methyl-2-oxopentanoic acid + L-Glutamate (R02199, EC 2.6.1.42). Catalysed by branched-chain amino acid aminotransferase: ilvE.
- LysW-gamma-L-alpha-aminoadipyl 6-phosphate => LysW-gamma-L-alpha-aminoadipate 6-semialdehyde. LysW-gamma-L-alpha-aminoadipyl 6-phosphate + NADPH + H+ <=> LysW-gamma-L-alpha-aminoadipate 6-semialdehyde + NADP+ + Orthophosphate (R09777, EC 1.2.1.103). Catalysed by [amino group carrier protein]-6-phospho-L-2-aminoadipate/5-phospho-L-glutamate reductase: argC (CMC5_013340).
- LysW-L-glutamyl 5-phosphate => LysW-L-glutamate 5-semialdehyde. LysW-L-glutamyl 5-phosphate + NADPH + H+ <=> LysW-L-glutamate 5-semialdehyde + NADP+ + Orthophosphate (R10931, EC 1.2.1.106). Catalysed by [amino group carrier protein]-6-phospho-L-2-aminoadipate/5-phospho-L-glutamate reductase: argC.
- (R)-2-Methylmalate => 2-Methylmaleate. (R)-2-Methylmalate <=> 2-Methylmaleate + H2O (R03896, EC 4.2.1.35). Catalysed by 3-isopropylmalate/(R)-2-methylmalate dehydratase large subunit: CMC5_003450.
- 2-Methylmaleate => D-erythro-3-Methylmalate. 2-Methylmaleate + H2O <=> D-erythro-3-Methylmalate (R03898, EC 4.2.1.35). Catalysed by 3-isopropylmalate/(R)-2-methylmalate dehydratase large subunit: CMC5_003450.
- D-erythro-3-Methylmalate => 2-Oxobutanoate. 2-Oxobutanoate + CO2 + NADH + H+ <=> D-erythro-3-Methylmalate + NAD+ (R00994, EC 1.1.1.85). Catalysed by 3-isopropylmalate dehydrogenase: leuB.
- L-Aspartate => 4-Phospho-L-aspartate. ATP + L-Aspartate <=> ADP + 4-Phospho-L-aspartate (R00480, EC 2.7.2.4). Catalysed by aspartate kinase: CMC5_017680, CMC5_024890, CMC5_061620.
- 4-Phospho-L-aspartate => L-Aspartate 4-semialdehyde. L-Aspartate 4-semialdehyde + Orthophosphate + NADP+ <=> 4-Phospho-L-aspartate + NADPH + H+ (R02291, EC 1.2.1.11). Catalysed by aspartate-semialdehyde dehydrogenase: asd (CMC5_042870).
- 2-Oxoglutarate <=> L-Glutamate. L-Alanine + 2-Oxoglutarate <=> Pyruvate + L-Glutamate (R00258, EC 2.6.1.2). Catalysed by alanine-synthesizing transaminase: CMC5_060510.
- Links 2-Oxoglutarate + L-Phenylalanine and L-Glutamate + Phenylpyruvate. L-Phenylalanine + 2-Oxoglutarate <=> Phenylpyruvate + L-Glutamate (R00694, EC 2.6.1.1). Catalysed by aspartate aminotransferase: CMC5_000580, CMC5_053800, CMC5_059120.
- Links 2-Oxoglutarate + L-Tyrosine and L-Glutamate + 3-(4-Hydroxyphenyl)pyruvate. L-Tyrosine + 2-Oxoglutarate <=> 3-(4-Hydroxyphenyl)pyruvate + L-Glutamate (R00734, EC 2.6.1.1). Catalysed by aspartate aminotransferase: CMC5_000580, CMC5_053800, CMC5_059120.
- 2-Oxoglutarate => Succinyl-CoA. 2-Oxoglutarate + CoA + NAD+ <=> Succinyl-CoA + CO2 + NADH + H+ (R08549, EC 1.2.1.105). Catalysed by 2-oxoglutarate dehydrogenase E1 component: sucA (CMC5_033110); dihydrolipoyl dehydrogenase: lpdA (CMC5_002800); 2-oxoglutarate dehydrogenase E2 component (dihydrolipoamide succinyltransferase): CMC5_069790.
- 2-Oxoadipate => Glutaryl-CoA. 2-Oxoadipate + CoA + NAD+ <=> Glutaryl-CoA + CO2 + NADH + H+ (R01933, EC 1.2.1.-). Catalysed by dihydrolipoyl dehydrogenase: lpdA; 2-oxoglutarate dehydrogenase E2 component (dihydrolipoamide succinyltransferase): CMC5_069790.
- 2-Oxoadipate <=> L-2-Aminoadipate. L-2-Aminoadipate + 2-Oxoglutarate <=> 2-Oxoadipate + L-Glutamate (R01939, EC 2.6.1.39). Catalysed by 2-aminoadipate transaminase: CMC5_036600.
- Pyruvate => Acetyl-CoA. Pyruvate + CoA + NAD+ <=> Acetyl-CoA + CO2 + NADH + H+ (R00209, EC 1.2.1.104). Catalysed by pyruvate dehydrogenase E1 component subunit alpha: CMC5_002780, CMC5_041310, CMC5_066680; pyruvate dehydrogenase E1 component subunit beta: CMC5_041300, bkdA2 (CMC5_066690); dihydrolipoyl dehydrogenase: lpdA; pyruvate dehydrogenase E2 component (dihydrolipoyllysine-residue acetyltransferase): CMC5_041290, CMC5_066700.
- 3-Methyl-2-oxobutanoic acid => 2-Methylpropanoyl-CoA. 3-Methyl-2-oxobutanoic acid + CoA + NAD+ <=> 2-Methylpropanoyl-CoA + CO2 + NADH + H+ (R01210, EC 1.2.1.25). Catalysed by dihydrolipoyl dehydrogenase: lpdA.
- 2-Oxobutanoate <=> (S)-2-Aminobutanoate. (S)-2-Aminobutanoate + 2-Oxoglutarate <=> 2-Oxobutanoate + L-Glutamate (R10991, EC 2.6.1.42). Catalysed by branched-chain amino acid aminotransferase: ilvE.
- (S)-3-Methyl-2-oxopentanoic acid => (S)-2-Methylbutanoyl-CoA. (S)-3-Methyl-2-oxopentanoic acid + CoA + NAD+ <=> (S)-2-Methylbutanoyl-CoA + CO2 + NADH + H+ (R03171, EC 1.2.1.25). Catalysed by dihydrolipoyl dehydrogenase: lpdA.
- Oxaloacetate <=> L-Aspartate. L-Aspartate + 2-Oxoglutarate <=> Oxaloacetate + L-Glutamate (R00355, EC 2.6.1.1). Catalysed by aspartate aminotransferase: CMC5_000580, CMC5_053800, CMC5_059120.
- alpha-Isopropylmalate => (2R,3S)-3-Isopropylmalate. (2R,3S)-3-Isopropylmalate <=> alpha-Isopropylmalate (R10170, EC 4.2.1.33). Catalysed by 3-isopropylmalate/(R)-2-methylmalate dehydratase large subunit: CMC5_003450.
- (2R,3S)-3-Isopropylmalate => 4-Methyl-2-oxopentanoate. (2R,3S)-3-Isopropylmalate + NAD+ <=> 4-Methyl-2-oxopentanoate + CO2 + NADH + H+ (R10052, EC 1.1.1.85). Catalysed by 3-isopropylmalate dehydrogenase: leuB.
- 4-Methyl-2-oxopentanoate <=> L-Leucine. L-Leucine + 2-Oxoglutarate <=> 4-Methyl-2-oxopentanoate + L-Glutamate (R01090, EC 2.6.1.42). Catalysed by branched-chain amino acid aminotransferase: ilvE.
- 4-Methyl-2-oxopentanoate => 3-Methylbutanoyl-CoA. 4-Methyl-2-oxopentanoate + CoA + NAD+ <=> 3-Methylbutanoyl-CoA + CO2 + NADH + H+ (R01651, EC 1.2.1.25). Catalysed by dihydrolipoyl dehydrogenase: lpdA.
- L-Alanine <=> Pyruvate. L-Alanine + Glyoxylate <=> Pyruvate + Glycine (R00369, EC 2.6.1.-). Catalysed by 2-aminoadipate transaminase: CMC5_036600.
- 2-(2'-Methylthio)ethylmalic acid <=> 3-(2'-Methylthio)ethylmalic acid (R08620, EC 4.2.1.170). Catalysed by 3-isopropylmalate/(R)-2-methylmalate dehydratase large subunit: CMC5_003450.
- Links 2-Oxo-5-methylthiopentanoic acid and Homomethionine. 2-Oxo-5-methylthiopentanoic acid + L-Amino acid <=> Homomethionine + 2-Oxo acid (R08622, EC 2.6.1.-). Catalysed by branched-chain amino acid aminotransferase: ilvE.
- 2-(3'-Methylthio)propylmalic acid <=> 3-(3'-Methylthio)propylmalic acid (R08624, EC 4.2.1.170). Catalysed by 3-isopropylmalate/(R)-2-methylmalate dehydratase large subunit: CMC5_003450.
- Links 2-Oxo-6-methylthiohexanoic acid and Dihomomethionine. 2-Oxo-6-methylthiohexanoic acid + L-Amino acid <=> Dihomomethionine + 2-Oxo acid (R08626, EC 2.6.1.-). Catalysed by branched-chain amino acid aminotransferase: ilvE.
- 2-(4'-Methylthio)butylmalic acid <=> 3-(4'-Methylthio)butylmalic acid (R08628, EC 4.2.1.170). Catalysed by 3-isopropylmalate/(R)-2-methylmalate dehydratase large subunit: CMC5_003450.
- 2-(5'-Methylthio)pentylmalic acid <=> 3-(5'-Methylthio)pentylmalic acid (R08634, EC 4.2.1.170). Catalysed by 3-isopropylmalate/(R)-2-methylmalate dehydratase large subunit: CMC5_003450.
- 2-(6'-Methylthio)hexylmalic acid <=> 3-(6'-Methylthio)hexylmalic acid (R08641, EC 4.2.1.170). Catalysed by 3-isopropylmalate/(R)-2-methylmalate dehydratase large subunit: CMC5_003450.
- 2-(7'-Methylthio)heptylmalic acid <=> 3-(7'-Methylthio)heptylmalic acid (R08645, EC 4.2.1.170). Catalysed by 3-isopropylmalate/(R)-2-methylmalate dehydratase large subunit: CMC5_003450.

This pathway is 2-Oxocarboxylic acid metabolism - Chondromyces crocatus.
KEGG pathway ccro01210
Class: Pathway map

2-Oxocarboxylic acids, also called 2-oxo acids and alpha-keto acids, are the most elementary set of metabolites that includes pyruvate (2-oxopropanoate), 2-oxobutanoate, oxaloacetate (2-oxosuccinate) and 2-oxoglutarate. This diagram illustrates the architecture of chain extension and modification reaction modules for 2-oxocarboxylic acids. The chain extension module RM001 is a tricarboxylic pathway where acetyl-CoA derived carbon is used to extend the chain length by one. The chain modification modules RM002 (including RM032) and RM033, together with a reductive amination step (RC00006 or RC00036), generate basic and branched-chain amino acids, respectively. The modification module RM030 is used in the biosynthesis of glucosinolates, a class of plant secondary metabolites, for conversion to oxime followed by addition of thio-glucose moiety. Furthermore, the chain extension from 2-oxoadipate to 2-oxosuberate is followed by coenzyme B biosynthesis in methonogenic archaea.

Modules complete in this genome:
- Ornithine biosynthesis, glutamate => ornithine (M00028)
- Citrate cycle, first carbon oxidation, oxaloacetate => 2-oxoglutarate (M00010)
- Citrate cycle, second carbon oxidation, 2-oxoglutarate => oxaloacetate (M00011)
- Pyruvate oxidation, pyruvate => acetyl-CoA (M00307)

Related pathways:
- Citrate cycle (TCA cycle); Arginine biosynthesis; Alanine, aspartate and glutamate metabolism; Glycine, serine and threonine metabolism; Cysteine and methionine metabolism; Valine, leucine and isoleucine biosynthesis; Lysine biosynthesis; Lysine degradation; Pyruvate metabolism; Propanoate metabolism; Methane metabolism
